One subsystem of AGORA2 Escherichia coli O104 H4 str 11 02318, a genome-scale metabolic model of Escherichia coli O104 H4 str 11 02318, version 2.01: 23 reactions and 22 genes.

reaction | equation | compartment | EC | gene rule | PMID
Carbamoyl-Phosphate Synthase (Glutamine-Hydrolysing) | 2 ATP + L-glutamine + H2O + Bicarbonate → 2 ADP + Carbamoyl phosphate + L-glutamate + 2 H+ + phosphate | cytosol | 6.3.5.5 | 1240773.3.4115_4.peg or 1240773.3.4116_1.peg | -
aspartate carbamoyltransferase | L-aspartate + Carbamoyl phosphate → N-Carbamoyl-L-aspartate + H+ + phosphate | cytosol | 2.1.3.2 | 1240773.3.3891_5.peg | -
Dihydroorotase | (S)-dihydroorotate + H2O ⇌ N-Carbamoyl-L-aspartate + H+ | cytosol | 3.5.2.3 | 1240773.3.118_6.peg | -
CTP Synthase (Glutamine) | ATP + L-glutamine + H2O + UTP → ADP + CTP + L-glutamate + 2 H+ + phosphate | cytosol | 6.3.4.2 | 1240773.3.2107_19.peg | -
dihydoorotic acid dehydrogenase (quinone8) | (S)-dihydroorotate + Ubiquinone-8 → Orotate + Ubiquinol-8 | cytosol | 1.3.5.2 | 1240773.3.5121_12.peg | -
Orotidine-5-phosphate pyrophosphate phosphoribosyltransferase | Orotate + 5-Phospho-alpha-D-ribose 1-diphosphate → Orotidine 5-phosphate + Diphosphate | cytosol | 2.4.2.10 | 1240773.3.3153_13.peg | -
Orotidine-5-Phosphate Decarboxylase | H+ + Orotidine 5-phosphate → CO2 + UMP | cytosol | 4.1.1.23 | 1240773.3.394_14.peg | -
dihydroorotic acid (menaquinone-8) | (S)-dihydroorotate + Menaquinone 8 → Menaquinol 8 + Orotate | cytosol | 1.3.5.2 | 1240773.3.5121_12.peg | -
Uridine Kinase (ATP:Uridine) | ATP + Uridine → ADP + H+ + UMP | cytosol | 2.7.1.213, 2.7.1.48 | BAE66_RS06915 or WP_001295424.1 or (WP_000808376.1 or BAE66_RS10655) | -
cytidine kinase (dCTP:Cytidine) | Cytidine + dCTP → CMP + dCDP + H+ | cytosol | 2.7.1.48 | BAE66_RS06915 or (WP_000808376.1 or BAE66_RS10655) | -
cytidine kinase (dUTP:Cytidine) | Cytidine + dUTP → CMP + dUDP + H+ | cytosol | 2.7.1.48 | BAE66_RS06915 or (WP_000808376.1 or BAE66_RS10655) | -
cytidine kinase (dATP:Cytidine) | Cytidine + dATP → CMP + dADP + H+ | cytosol | 2.7.1.48 | BAE66_RS06915 or (WP_000808376.1 or BAE66_RS10655) | -
cytidine kinase (dGTP:Cytidine) | Cytidine + dGTP → CMP + dGDP + H+ | cytosol | 2.7.1.48 | BAE66_RS06915 or (BAE66_RS10655 or WP_000808376.1) | -
cytidine kinase (dTTP:Cytidine) | Cytidine + dTTP → CMP + dTDP + H+ | cytosol | 2.7.1.48 | BAE66_RS06915 or (BAE66_RS10655 or WP_000808376.1) | -
uridine kinase (GTP:Uridine) | GTP + Uridine → GDP + H+ + UMP | cytosol | 2.7.1.48 | BAE66_RS06915 or WP_001295424.1 or (BAE66_RS10655 or WP_000808376.1) | -
uridine kinase (ITP:Uridine) | ITP(3-) + Uridine → H+ + IDP(3-) + UMP | cytosol | 2.7.1.48 | BAE66_RS06915 or WP_001295424.1 or (BAE66_RS10655 or WP_000808376.1) | -
uridine kinase (UTP:Uridine) | Uridine + UTP → H+ + UDP + UMP | cytosol | 2.7.1.48 | BAE66_RS06915 or (BAE66_RS10655 or WP_000808376.1) | -
uridine kinase (dCTP:Uridine) | dCTP + Uridine → dCDP + H+ + UMP | cytosol | 2.7.1.48 | BAE66_RS06915 or (BAE66_RS10655 or WP_000808376.1) | -
uridine kinase (dUTP:Uridine) | dUTP + Uridine → dUDP + H+ + UMP | cytosol | 2.7.1.48 | BAE66_RS06915 or (WP_000808376.1 or BAE66_RS10655) | -
uridine kinase (dATP:Uridine) | dATP + Uridine → dADP + H+ + UMP | cytosol | 2.7.1.48 | BAE66_RS06915 or (WP_000808376.1 or BAE66_RS10655) | -
uridine kinase (dGTP:Uridine) | dGTP + Uridine → dGDP + H+ + UMP | cytosol | 2.7.1.48 | BAE66_RS06915 or (BAE66_RS10655 or WP_000808376.1) | -
uridine kinase (dTTP:Uridine) | dTTP + Uridine → dTDP + H+ + UMP | cytosol | 2.7.1.48 | BAE66_RS06915 or (WP_000808376.1 or BAE66_RS10655) | -
yUMP synthetase | alpha-D-Ribose 5-phosphate + uracil ⇌ H2O + Pseudouridine 5-phosphate | cytosol | 4.2.1.70 | (BAE66_RS08155 and BAE66_RS13105) or (BAE66_RS00885 and (BAE66_RS09680 or WP_000079112.1) and BAE66_RS01835 and BAE66_RS07515 and BAE66_RS20705 and (WP_000846343.1 or BAE66_RS00635)) | -

Genes: 1240773.3.3891_5.peg, 1240773.3.4115_4.peg, 1240773.3.4116_1.peg, 1240773.3.2107_19.peg, 1240773.3.5121_12.peg, 1240773.3.118_6.peg, 1240773.3.394_14.peg, 1240773.3.3153_13.peg, BAE66_RS06915, WP_001295424.1, WP_000808376.1, BAE66_RS10655, BAE66_RS08155, BAE66_RS13105, BAE66_RS00885, BAE66_RS09680, WP_000079112.1, BAE66_RS01835, BAE66_RS07515, BAE66_RS20705, WP_000846343.1, BAE66_RS00635

Subsystem: Pyrimidine synthesis